Histidine metabolism in Faecalitalea cylindroides T2-87
Subsystem of 717960.3 (emmamglass/PATHGENN), a genome-scale metabolic model of Faecalitalea cylindroides T2-87. It holds 6 reactions and 13 genes.
The model file names no subsystems; reactions are grouped by the subsystem or pathway that their identifiers have in BiGG, VMH, KEGG or MetaCyc, so a group may be only a fragment of its pathway.
The model names genes by KEGG entries, such as euc:EC1_14250. These are probably homologs, not this organism's own genes.

reaction | equation | compartment | EC | gene rule | PMID
Phosphoribosyladenosine Triphosphate:Pyrophosphate Phosphoribosyltransferase | ATP + PRPP => Phosphoribosyl-ATP + PPi + H+ | cytosol | 2.4.2.17 | euc:EC1_14250 or euc:EC1_14230 or erb:A4V01_07235 | -
HISTIDPHOS-RXN | L-histidinol-phosphate + H2O => L-Histidinol + Phosphate | cytosol | 3.1.3.15 | euc:EC1_05340 or bkw:BkAM31D_10125 or euc:EC1_07820 or tsu:Tresu_2417 or euc:EC1_15900 or euc:EC1_06830 | -
Histidinol dehydrogenase | NAD + L-Histidinol <=> NADH + H+ + L-Histidinal | cytosol | 1.1.1.23 | ciu:G4D55_05755 | -
Histidinal dehydrogenase | L-Histidinal + H2O + NAD <=> L-Histidine + NADH + 2 H+ | cytosol | 1.1.1.23 | ciu:G4D55_05755 | -
4-imidazolone-5-propanoate amidohydrolase | 4-Imidazolone-5-propanoate + H2O => N-Formimino-L-glutamate | cytosol | 3.5.2.7 | vne:CFK40_14740 or tbm:BK010_00790 | -
Imidazole acetaldehyde:NAD+ oxidoreductase | Imidazole acetaldehyde + H2O + NAD <=> 4-Imidazoleacetate + NADH + 2 H+ | cytosol | 1.2.1.3 | euc:EC1_04020 | -